One subsystem of GCA_040096145.1 (dienerlab/2026_strain_course), a genome-scale metabolic model of an organism or community that the file does not name: 3 reactions and 2 genes.

reaction | equation | compartment | EC | gene rule | PMID
2-dehydro-3-deoxy-D-galactonate-6-phosphate D-glyceraldehyde-3-phosphate-lyase (pyruvate-forming) | 2-Dehydro-3-deoxy-D-galactonate 6-phosphate <=> Pyruvate + Glyceraldehyde3-phosphate | cytosol | 4.1.2.55, 4.1.2.14 | JBBMFH010000010_1_29 or JBBMFH010000013_1_64 | -
2-dehydro-3-deoxy-D-gluconate-6-phosphate D-glyceraldehyde-3-phosphate-lyase | 2-Keto-3-deoxy-6-phosphogluconate <=> Pyruvate + Glyceraldehyde3-phosphate | cytosol | 4.1.2.55, 4.1.2.14 | JBBMFH010000010_1_29 or JBBMFH010000013_1_64 | -
D-4-Hydroxy-2-oxoglutarate glyoxylate-lyase | (2R)-2-hydroxy-4-oxopentanedioate <=> Pyruvate + Glyoxalate | cytosol | 4.1.2.55, 4.1.2.14 | JBBMFH010000010_1_29 or JBBMFH010000013_1_64 | -

Genes: JBBMFH010000010_1_29, JBBMFH010000013_1_64

Subsystem: D-glucosaminate degradation